Propanoate metabolism in Burkholderia cenocepacia HI2424
Subsystem of AGORA2 Burkholderia cenocepacia HI2424, a genome-scale metabolic model of Burkholderia cenocepacia HI2424, version 2.01. It holds 16 reactions and 52 genes.

- 2-Hydroxybutyrate + NAD+ <-> 2-Oxobutanoate + H+ + NADH in the cytosol. 2-Hydroxybutyrate:NAD+ Oxidoreductase (EC 1.1.1.27), encoded by BCEN2424_RS24875.
- 3-hydroxypropionate + NAD+ <-> H+ + 3-oxopropanoate + NADH in the cytosol. 3-Hydroxypropionate Dehydrogenase (EC 1.1.1.59), encoded by BCEN2424_RS03980.
- CoA + 3-oxopropanoate + NADP+ <-> H+ + Malonyl-CoA + NADPH in the cytosol. 3-Oxopropanoate:NADP+ oxidoreductase (decarboxylating, CoA-acetylating), encoded by BCEN2424_RS19600 or WP_012338485.1.
- Malonyl-CoA + Pyruvate <-> Acetyl-CoA + Oxaloacetate in the cytosol. Malonyl CoA pyruvate carboxytransferase, encoded by BCEN2424_RS23780 or BCEN2424_RS04285 or WL90_RS04155 [WP_006476735.1] or WP_011547337.1.
- H2O + Oxaloacetate + Propanoyl-CoA -> 2-methylcitrate(3-) + CoA + H+ in the cytosol. 2-Methylcitrate Synthase (EC 2.3.3.5), encoded by (WP_006480321.1 or BCEN2424_RS27270 or BCEN2424_RS29690) or BCEN2424_RS10185.
- 2-methylcitrate(3-) -> (Z)-but-2-ene-1,2,3-tricarboxylate + H2O in the cytosol. 2-methylcitrate dehydratase (EC 4.2.1.79), encoded by (WP_011549344.1 or BCEN2424_RS19475 or WP_011548109.1) or BCEN2424_RS27265 or BCEN2424_RS33085.
- (Z)-but-2-ene-1,2,3-tricarboxylate + H2O -> (2S,3R)-3-hydroxybutane-1,2,3-tricarboxylate in the cytosol. 2-methylisocitrate dehydratase (EC 4.2.1.99), no gene assigned.
- (2S,3R)-3-hydroxybutane-1,2,3-tricarboxylate <-> Pyruvate + Succinate in the cytosol. methylisocitrate lyase (EC 4.1.3.30), encoded by BCEN2424_RS27275 or WP_006480320.1.
- (S)-methylmalonyl-CoA(5-) + Pyruvate <-> Oxaloacetate + Propanoyl-CoA in the cytosol. S 2 Methyl 3 oxopropanoyl CoA pyruvate carboxyltransferase, encoded by BCEN2424_RS23780 or BCEN2424_RS04285 or WL90_RS04155 [WP_006476735.1] or WP_011547337.1.
- phosphate + Propanoyl-CoA -> CoA + Propanoyl phosphate in the cytosol. Phosphate acetyltransferase (EC 2.3.1.8), encoded by BCEN2424_RS24085 or WP_011547279.1.
- ADP + Propanoyl phosphate <-> ATP + Propionate in the cytosol. Propionate kinase (EC 2.7.2.1), encoded by WP_011547280.1 or BCEN2424_RS24080.
- ATP + CoA + Propionate -> ADP + phosphate + Propanoyl-CoA in the cytosol. Acetate Coenzyme A Ligase (ADP-Forming) (EC 6.2.1.13), encoded by unknown gene and (BCEN2424_RS31625 or BCEN2424_RS10930 or BCEN2424_RS06535 or WP_041489468.1 or BCEN2424_RS24525 or WP_011549405.1 or BCEN2424_RS25345).
- Acetoacetate + ATP + CoA -> Acetoacetyl-CoA + AMP + Diphosphate in the cytosol. Acetoacetyl Coenzyme A:Acetate Coa-Transferase (EC 6.2.1.16), encoded by unknown gene and (WP_011544492.1 or BCEN2424_RS00530 or BCEN2424_RS16260 or WP_011548638.1 or BCEN2424_RS28550 or BCEN2424_RS29615 or BCEN2424_RS17325 or BCEN2424_RS28795 or WP_011545750.1 or BCEN2424_RS30980 or WP_011545289.1 or BCEN2424_RS29675 or WP_041489604.1 or BCEN2424_RS02730 or BCEN2424_RS12795 or BCEN2424_RS07595 or BCEN2424_RS15930 or BCEN2424_RS00565).
- ATP + H+ + Isobutyrate, 2-Methylpropanoate <-> 2-Methylpropanoyl phosphate + ADP in the cytosol. ATP:branched-chain-fatty-acid 1-phosphotransferase, encoded by WP_011549493.1.
- (R)-methylmalonyl-CoA(5-) <-> (S)-methylmalonyl-CoA(5-) in the cytosol. methylmalonyl-CoA epimerase (EC 5.1.99.1), encoded by BCEN2424_RS19975.
- H2O + (S)-methylmalonyl-CoA(5-) <-> Methylmalonate + CoA + H+ in the cytosol. (S)-Methylmalonyl-CoA hydrolase, encoded by BCEN2424_RS05405 or BCEN2424_RS13575.